One subsystem of AGORA 1.03 Campylobacter hominis ATCC BAA-381, a genome-scale metabolic model of Campylobacter hominis ATCC BAA-381: 22 reactions and 11 genes.

1. dihydroxy-acid dehydratase (2,3-dihydroxy-3-methylbutanoate), EC 4.2.1.9
   (R)-2,3-Dihydroxy-3-methylbutanoate => 3-methyl-2-oxobutanoate + H2O  (cytosol)
   Genes: 6666666.58932.peg.1733

2. 3-methyl-2-oxobutanoate synthase
   3-Carboxy-3-hydroxy-4-methylpentanoate + CoA + H+ <=> 3-methyl-2-oxobutanoate + Acetyl-CoA + H2O  (cytosol)
   Genes: 6666666.58932.peg.492

3. 2-oxoisovalerate dehydrogenase (acylating; 3-methyl-2-oxobutanoate), EC 1.2.1.25
   3-methyl-2-oxobutanoate + CoA + NAD+ => CO2 + isobutyryl-CoA(4-) + NADH  (cytosol)

4. Valine Transaminase, EC 2.6.1.42, 2.6.1.6
   2-Oxoglutarate + L-valine <=> 3-methyl-2-oxobutanoate + L-glutamate(1-)  (cytosol)
   Genes: 6666666.58932.peg.1435

5. Isoleucine Transaminase, EC 2.6.1.42
   2-Oxoglutarate + L-isoleucine <=> 3-methyl-2-oxopentanoate + L-glutamate(1-)  (cytosol)
   Genes: 6666666.58932.peg.1435

6. 2-oxoisovalerate dehydrogenase (acylating; 3-methyl-2-oxopentanoate), EC 1.2.1, 1.2.1.25
   3-methyl-2-oxopentanoate + CoA + NAD+ => 2-methylbutanoyl-CoA(4-) + CO2 + NADH  (cytosol)

7. (S)-2-methylbutanoyl-CoA:oxygen 2,3-oxidoreductase, EC 1.3.99.2
   2 2-methylbutanoyl-CoA(4-) + O2 => 2 2-methylcrotonoyl-CoA(4-) + 2 H2O  (cytosol)
   Genes: 6666666.58932.peg.1161

8. Leucine Transaminase, EC 2.6.1.42, 2.6.1.6, 2.6.1.67
   2-Oxoglutarate + L-leucine <=> 4-methyl-2-oxopentanoate + L-glutamate(1-)  (cytosol)
   Genes: 360107.7.peg.1394

9. 2-oxoisovalerate dehydrogenase (acylating; 4-methyl-2-oxopentaoate), EC 1.2.1, 1.2.1.25
   4-methyl-2-oxopentanoate + CoA + NAD+ <=> CO2 + Isovaleryl-CoA + NADH  (cytosol)

10. 3-isopropylmalate dehydrogenase (EC 1.1.1.85)
   3-Carboxy-2-hydroxy-4-methylpentanoate + NAD+ <=> 3-Carboxy-4-methyl-2-oxopentanoate + H+ + NADH  (cytosol)
   Genes: 6666666.58932.peg.1257

11. 3-isopropylmalate dehydratase, EC 4.2.1.33
   3-Carboxy-2-hydroxy-4-methylpentanoate <=> 2-Isopropylmaleate + H2O  (cytosol)
   Genes: 6666666.58932.peg.125 and 6666666.58932.peg.1258

12. 2-isopropylmalate hydratase, EC 4.2.1.33
   2-Isopropylmaleate + H2O <=> 3-Carboxy-3-hydroxy-4-methylpentanoate  (cytosol)
   Genes: 6666666.58932.peg.125 and 6666666.58932.peg.1258

13. ketol-acid reductoisomerase (2,3-dihydroxy-3-methylbutanoate), EC 1.1.1.383, 1.1.1.86
   (R)-2,3-Dihydroxy-3-methylbutanoate + NADP+ <=> (S)-2-Acetolactate + H+ + NADPH  (cytosol)
   Genes: 6666666.58932.peg.375

14. 2-Acetolactate pyruvate-lyase (carboxylating), EC 2.2.1.6
   (S)-2-Acetolactate + Thiamine diphosphate <=> Hydroxy ethyl Thiamin diphosphate + pyruvate  (cytosol)
   Genes: 6666666.58932.peg.1158 and 6666666.58932.peg.1159

15. (S)-2-Aceto-2-hydroxybutanoate pyruvate-lyase (carboxylating)
   2-Oxobutanoate + Hydroxy ethyl Thiamin diphosphate <=> (S)-2-Aceto-2-hydroxybutanoate + Thiamine diphosphate  (cytosol)
   Genes: 6666666.58932.peg.1158 and 6666666.58932.peg.1159

16. (S)-2-Aceto-2-hydroxybutanoate isomerase
   (S)-2-Aceto-2-hydroxybutanoate <=> (R)-3-Hydroxy-3-methyl-2-oxopentanoate  (cytosol)
   Genes: 6666666.58932.peg.375

17. (R)-2,3-Dihydroxy-3-methylpentanoate:NADP+ oxidoreductase
   (R)-2,3-Dihydroxy-3-methylpentanoate + NADP+ <=> (R)-3-Hydroxy-3-methyl-2-oxopentanoate + H+ + NADPH  (cytosol)
   Genes: 6666666.58932.peg.375

18. ketol-acid reductoisomerase (2-Acetolactate), EC 1.1.1.86
   (S)-2-Aceto-2-hydroxybutanoate + H+ + NADPH <=> (R)-2,3-Dihydroxy-3-methylpentanoate + NADP+  (cytosol)
   Genes: 6666666.58932.peg.375

19. Dihydroxy-acid dehydratase (2,3-dihydroxy-3-methylpentanoate), EC 4.2.1.9
   (R)-2,3-Dihydroxy-3-methylpentanoate => 3-methyl-2-oxopentanoate + H2O  (cytosol)
   Genes: 6666666.58932.peg.1733

20. pyruvatethiamin diphosphate acetaldehydetransferase
   H+ + pyruvate + Thiamine diphosphate => CO2 + Hydroxy ethyl Thiamin diphosphate  (cytosol)
   Genes: 6666666.58932.peg.1158 and 6666666.58932.peg.1159

21. (S)-2-Acetolactate isomerase
   (S)-2-Acetolactate <=> 2-Oxo-3-hydroxyisovalerate  (cytosol)
   Genes: 6666666.58932.peg.375

22. ketol-acid reductoisomerase (2,3-dihydroxy-3-methylbutanoate)
   (R)-2,3-Dihydroxy-3-methylbutanoate + NADP+ <=> 2-Oxo-3-hydroxyisovalerate + H+ + NADPH  (cytosol)
   Genes: 6666666.58932.peg.375

Subsystem: Valine, leucine, and isoleucine metabolism